Pyrimidine metabolism - Wolbachia endosymbiont of Cruorifilaria tuberocauda
KEGG pathway wet00240
Organism: Wolbachia endosymbiont of Cruorifilaria tuberocauda (Prokaryotes > Bacteria > Alphaproteobacteria > Wolbachia)
Projected from a reference pathway through KEGG orthologs, so not all of it need apply to this organism.
Class: Metabolism > Nucleotide metabolism

[Pyrimidine deoxyribonucleotide biosynthesis, UDP => dTTP (module M00938, complete in this genome)]
Step 1: UDP => dUDP. dUDP + Thioredoxin disulfide + H2O <=> Thioredoxin + UDP (R02018, EC 1.17.4.1). Catalysed by ribonucleoside-diphosphate reductase alpha chain: GOY13_03445; ribonucleoside-diphosphate reductase beta chain: GOY13_01085.
Step 2: dUDP <=> dUTP. ATP + dUDP <=> ADP + dUTP (R02331, EC 2.7.4.6). Catalysed by nucleoside-diphosphate kinase: GOY13_01775.
Step 3: dUTP => dUMP. dUTP + H2O <=> dUMP + Diphosphate (R02100, EC 3.6.1.23). Catalysed by dUTP diphosphatase: GOY13_00270.
Step 4: dUMP => dTMP. 5,10-Methylenetetrahydrofolate + dUMP + NADPH + H+ <=> Tetrahydrofolate + dTMP + NADP+ (R06613, EC 2.1.1.148). Catalysed by thymidylate synthase (FAD): GOY13_00920.
Step 5: dTMP => dTDP. ATP + dTMP <=> ADP + dTDP (R02094, EC 2.7.4.9). Catalysed by dTMP kinase: GOY13_00885.
Step 6: dTDP <=> dTTP. ATP + dTDP <=> ADP + dTTP (R02093, EC 2.7.4.6). Catalysed by nucleoside-diphosphate kinase: GOY13_01775.

[Pyrimidine ribonucleotide biosynthesis, UMP => UDP/UTP,CDP/CTP (module M00052, complete in this genome)]
Step 1: UMP <=> UDP. ATP + UMP <=> ADP + UDP (R00158, EC 2.7.4.22). Catalysed by uridylate kinase: GOY13_01535.
Step 2: UDP <=> UTP. ATP + UDP <=> ADP + UTP (R00156, EC 2.7.4.6). Catalysed by nucleoside-diphosphate kinase: GOY13_01775.
Step 3: UTP => CTP. ATP + UTP + Ammonia <=> ADP + Orthophosphate + CTP (R00571, EC 6.3.4.2). Catalysed by CTP synthase: GOY13_02165. Alternatively: ATP + UTP + L-Glutamine + H2O <=> ADP + Orthophosphate + CTP + L-Glutamate (R00573, EC 6.3.4.2). Catalysed by CTP synthase: GOY13_02165.
Step 4: CTP <=> CDP. ATP + CDP <=> ADP + CTP (R00570, EC 2.7.4.6). Catalysed by nucleoside-diphosphate kinase: GOY13_01775.

[Deoxyribonucleotide biosynthesis, ADP/GDP/CDP/UDP => dATP/dGTP/dCTP/dUTP (module M00053, complete in this genome)]
Step 1: ADP => dADP. dADP + Thioredoxin disulfide + H2O <=> Thioredoxin + ADP (R02017, EC 1.17.4.1). Catalysed by ribonucleoside-diphosphate reductase alpha chain: GOY13_03445; ribonucleoside-diphosphate reductase beta chain: GOY13_01085.
Step 2: dADP => dATP. ATP + dADP <=> ADP + dATP (R01137, EC 2.7.4.6). Catalysed by nucleoside-diphosphate kinase: GOY13_01775.
Step 3: New starting compound: GDP => dGDP. dGDP + Thioredoxin disulfide + H2O <=> GDP + Thioredoxin (R02019, EC 1.17.4.1). Catalysed by ribonucleoside-diphosphate reductase alpha chain: GOY13_03445; ribonucleoside-diphosphate reductase beta chain: GOY13_01085.
Step 4: dGDP => dGTP. ATP + dGDP <=> ADP + dGTP (R01857, EC 2.7.4.6). Catalysed by nucleoside-diphosphate kinase: GOY13_01775.
Step 5: New starting compound: CDP => dCDP. dCDP + Thioredoxin disulfide + H2O <=> Thioredoxin + CDP (R02024, EC 1.17.4.1). Catalysed by ribonucleoside-diphosphate reductase alpha chain: GOY13_03445; ribonucleoside-diphosphate reductase beta chain: GOY13_01085.
Step 6: dCDP <=> dCTP. ATP + dCDP <=> ADP + dCTP (R02326, EC 2.7.4.6). Catalysed by nucleoside-diphosphate kinase: GOY13_01775.
Step 7: New starting compound: UDP => dUDP. Reaction R02018 (GOY13_03445, GOY13_01085), as in step 1 of module M00938.
Step 8: dUDP <=> dUTP. Reaction R02331 (GOY13_01775), as in step 2 of module M00938.

[De novo pyrimidine biosynthesis, glutamine (+ PRPP) => UMP (module M00051, partly present)]
Step 1: L-Glutamine => Carbamoyl phosphate. 2 ATP + L-Glutamine + HCO3- + H2O <=> 2 ADP + Orthophosphate + L-Glutamate + Carbamoyl phosphate (R00575, EC 6.3.5.5). Catalysed by carbamoyl-phosphate synthase large subunit: carB (GOY13_01515); carbamoyl-phosphate synthase small subunit: carA (GOY13_01295).
Step 2: Carbamoyl phosphate => N-Carbamoyl-L-aspartate. Carbamoyl phosphate + L-Aspartate <=> Orthophosphate + N-Carbamoyl-L-aspartate (R01397, EC 2.1.3.2). Catalysed by aspartate carbamoyltransferase catalytic subunit: GOY13_00660.
Step 3: N-Carbamoyl-L-aspartate <=> (S)-Dihydroorotate. (S)-Dihydroorotate + H2O <=> N-Carbamoyl-L-aspartate (R01993, EC 3.5.2.3). Catalysed by dihydroorotase: GOY13_00315.
Step 4: (S)-Dihydroorotate <=> Orotate. (S)-Dihydroorotate + Quinone <=> Orotate + Hydroquinone (R01868, EC 1.3.5.2). Catalysed by dihydroorotate dehydrogenase: GOY13_00355.
Step 5: Orotate + 5-Phospho-alpha-D-ribose 1-diphosphate <=> Orotidine 5'-phosphate. Orotidine 5'-phosphate + Diphosphate <=> Orotate + 5-Phospho-alpha-D-ribose 1-diphosphate (R01870, EC 2.4.2.10). Catalysed by orotate phosphoribosyltransferase: GOY13_01755.
Step 6: Orotidine 5'-phosphate => UMP. Orotidine 5'-phosphate <=> UMP + CO2 (R00965, EC 4.1.1.23). Catalysed by orotidine-5'-phosphate decarboxylase: pyrF (GOY13_01960).

[Further reactions]
* UMP => Uridine. UMP + H2O <=> Uridine + Orthophosphate (R00963, EC 3.1.3.5). Catalysed by 5'/3'-nucleotidase: surE (GOY13_01645).
* dUMP => dUDP. ATP + dUMP <=> ADP + dUDP (R02098, EC 2.7.4.9). Catalysed by dTMP kinase: GOY13_00885.
* dUMP => Deoxyuridine. dUMP + H2O <=> Deoxyuridine + Orthophosphate (R02102, EC 3.1.3.5). Catalysed by 5'/3'-nucleotidase: surE.
* dTMP => Thymidine. dTMP + H2O <=> Thymidine + Orthophosphate (R01569, EC 3.1.3.5). Catalysed by 5'/3'-nucleotidase: surE.
* dTTP => dTMP. dTTP + H2O <=> dTMP + Diphosphate (R11323, EC 3.6.1.-). Catalysed by nucleoside triphosphate pyrophosphatase: maf (GOY13_02505).
* UTP => UMP. UTP + H2O <=> UMP + Diphosphate (R00662, EC 3.6.1.-). Catalysed by nucleoside triphosphate pyrophosphatase: maf.
* CTP => CMP. CTP + H2O <=> CMP + Diphosphate (R00515, EC 3.6.1.-). Catalysed by nucleoside triphosphate pyrophosphatase: maf.
* CMP => Cytidine. CMP + H2O <=> Cytidine + Orthophosphate (R00511, EC 3.1.3.5). Catalysed by 5'/3'-nucleotidase: surE.
* dCMP => Deoxycytidine. dCMP + H2O <=> Deoxycytidine + Orthophosphate (R01664, EC 3.1.3.5). Catalysed by 5'/3'-nucleotidase: surE.
* 2'-Deoxy-5-hydroxymethylcytidine-5'-diphosphate => 2'-Deoxy-5-hydroxymethylcytidine-5'-triphosphate. 2'-Deoxy-5-hydroxymethylcytidine-5'-diphosphate + ATP <=> 2'-Deoxy-5-hydroxymethylcytidine-5'-triphosphate + ADP (R00139, EC 2.7.4.6). Catalysed by nucleoside-diphosphate kinase: GOY13_01775.
* dCTP => dUTP. dCTP + H2O <=> dUTP + Ammonia (R02325, EC 3.5.4.13). Catalysed by dCTP deaminase: GOY13_01920.
* 3'-UMP => Uridine. 3'-UMP + H2O <=> Uridine + Orthophosphate (R01877, EC 3.1.3.6). Catalysed by 5'/3'-nucleotidase: surE.
* 3'-CMP => Cytidine. 3'-CMP + H2O <=> Cytidine + Orthophosphate (R02370, EC 3.1.3.6). Catalysed by 5'/3'-nucleotidase: surE.

[Modules complete in this genome]
* Pyrimidine ribonucleotide biosynthesis, UMP => UDP/UTP,CDP/CTP (M00052)
* Deoxyribonucleotide biosynthesis, ADP/GDP/CDP/UDP => dATP/dGTP/dCTP/dUTP (M00053)
* Pyrimidine deoxyribonucleotide biosynthesis, UDP => dTTP (M00938)
